One subsystem of Lactobacillus agilis strain UMNLA3 (Tjmoutinho/Lactobacillus), a genome-scale metabolic model of Ligilactobacillus agilis: 11 reactions and 6 genes.
The model file names no subsystems; reactions are grouped by the subsystem or pathway that their identifiers have in BiGG, VMH, KEGG or MetaCyc, so a group may be only a fragment of its pathway.

- ATP + PAN ⇌ ADP + H+ + 4-phosphopantothenate in the cytosol. ATP:pantothenate 4'-phosphotransferase (EC 2.7.1.33), encoded by 1601_._17_._peg_._2132 or 1601_._17_._peg_._2132.
- CTP + L-Cysteine + 4-phosphopantothenate → PPi + CMP + 2 H+ + (R)-4'-Phosphopantothenoyl-L-cysteine in the cytosol. (R)-4'-Phosphopantothenate:L-cysteine ligase (EC 6.3.2.5), encoded by 1601_._17_._peg_._823.
- ATP + N-Pantothenoylcysteine ⇌ ADP + H+ + (R)-4'-Phosphopantothenoyl-L-cysteine in the cytosol. ATP:pantothenate 4'-phosphotransferase (EC 2.7.1.33), encoded by 1601_._17_._peg_._2132.
- H+ + (R)-4'-Phosphopantothenoyl-L-cysteine → CO2 + Phosphopantetheine in the cytosol. N-[(R)-4'-Phosphopantothenoyl]-L-cysteine carboxy-lyase (EC 4.1.1.36), encoded by 1601_._17_._peg_._823 and 1601_._17_._peg_._823.
- ATP + Phosphopantetheine ⇌ PPi + Dephospho-CoA in the cytosol. ATP:pantetheine-4'-phosphate adenylyltransferase (EC 2.7.7.3), encoded by 1601_._17_._peg_._964.
- ATP + Dephospho-CoA → ADP + CoA + H+ in the cytosol. ATP:dephospho-CoA 3'-phosphotransferase (EC 2.7.1.24), encoded by 1601_._17_._peg_._1775.
- ATP + Pantetheine ⇌ ADP + H+ + Phosphopantetheine in the cytosol. ATP:pantothenate 4'-phosphotransferase (EC 2.7.1.33, 2.7.1.34), encoded by 1601_._17_._peg_._2132.
- ATP + L-Cysteine + 4-phosphopantothenate → PPi + AMP + 2 H+ + (R)-4'-Phosphopantothenoyl-L-cysteine in the cytosol. (R)-4'-Phosphopantothenate:L-cysteine ligase (EC 6.3.2.5, 6.3.2.51), encoded by 1601_._17_._peg_._823.
- NADP + Pantoate ⇌ NADPH + H+ + 2-Dehydropantoate in the cytosol. (R)-Pantoate:NADP+ 2-oxidoreductase (EC 1.1.1.169), encoded by 1601_._17_._peg_._1829 or 1601_._17_._peg_._1829.
- H2O + 3-Methyl-2-oxobutanoate + 5-10-Methylenetetrahydrofolate ⇌ Tetrahydrofolate + 2-Dehydropantoate in the cytosol. 5,10-Methylenetetrahydrofolate:3-methyl-2-oxobutanoate hydroxymethyltransferase (EC 2.1.2.11), encoded by 1601_._17_._peg_._396.
- CoA + apo-ACP → Adenosine 3-5-bisphosphate + ACP in the cytosol. CoA:apo-[acyl-carrier-protein] pantetheinephosphotransferase (EC 2.7.8.-, 2.7.8.7), no gene assigned.

Subsystem: Pantothenate and CoA biosynthesis